Thiamine Pyrophosphate Biosynthesis (SMP0470352)

Organism: Yersinia pseudotuberculosis IP 32953
Category: Metabolite Pathway / Metabolic
Propagated by homology from SMP0002042

Summary
The biosynthesis of thiamin begins with a PRPP being degraded by reacting with a water molecule and an L-glutamine through a amidophosphoribosyl transferase resulting in the release of an L-glutamate, a diphosphate and a 5-phospho-beta-d-ribosylamine(PRA). The latter compound, PRA, is further degrade through a phosphoribosylamine glycine ligase by reacting with a glycine and an ATP. This reaction results in the release of a hydrogen ion, an ADP, a phosphate and a N1-(5-phospho-beta-d-ribosyl)glycinamide(GAR). GAR can be metabolized by two different phosphoribosylglycinamide formyltransferase. GAR reacts with a N10-formyl tetrahydrofolate, in this case 10-formyl-tetrahydrofolate mono-L-glutamate, through a phosphoribosylglycinamide formyltransferase 1 resulting in the release of a hydroge ion, a tetrahydrofolate and a N2-formyl-N1-(5-phospho-Beta-D-ribosyl)glycinamide(FGAR). On the other hand, GAR can react with a formate and an ATP molecule through a phosphoribosylglycinamide formyltransferase 2 resulting in a release of a ADP, a phosphate, a hydrogen ion and a FGAR. The FGAR compound gets degraded by interacting with a water molecule, an L-glutamine and an ATP molecule thorugh a phosphoribosylformylglycinamide synthase resulting in the release of a L-glutamate, a phosphate, an ADP molecule, a hydrogen ion and a 2-(formamido)-N1-(5-phopho-Beta-D-ribosyl)acetamidine (FGAM). This compound is further degraded by reacting with an ATP molecule through a phosphoribosylformylglycinamide cyclo-ligase resulting in the release of a phosphate, an ADP, a hydrogen ion and a 5-amino-1-(5-phospho-beta-d-ribosyl)imidazole (AIR). The AIR molecule is degraded by reacting with a S-adenosyl-L-methionine through a HMP-P synthase resulting in the release of 3 hydrogen ions, a carbon monoxide, a formate molecule, L-methionine, 5'-deoxyadenosine and 4- amino-2-methyl-5-phophomethylpyrimidine (HMP-P). This resulting compound is phosphorylated thorugh a ATP driven phosphohydroxymethylpyrimidine kinase resulting in the release of an ADP and 4-amino-2-methyl-5-diphosphomethylpyrimidine (HMP-PP). The resulting compound interacts with a thiazole tautomer and 2 hydrogen ion through a Thiamine phosphate synthase resulting in the release of a pyrophosphate, a carbon dioxide molecule and Thiamin phosphate. This compound is phosphorylated through an ATP driven thiamin monophosphate kinase resulting in a release of an ADP and a thiamin diphosphate.